One subsystem of Enterobacter-Hormaechei (paromita98/RECONSTRUCTION-OF-GENOME-SCALE-METABOLIC-MODEL), a genome-scale metabolic model of Enterobacter hormaechei: 4 reactions and 1 gene.

1. D-fructose-1,6-bisphosphate D-glyceraldehyde-3-phosphate-lyase (glycerone-phosphate-forming), EC 4.1.2.13, 4.1.2.7
   D-fructose-1,6-bisphosphate ⇌ Glycerone-phosphate + Glyceraldehyde3-phosphate  (cytosol)
   Genes: NZ_CP035385_1_3135763_3134714

2. Sedoheptulose 1,7-bisphosphate D-glyceraldehyde-3-phosphate-lyase, EC 4.1.2.13, 4.1.2.7
   Sedoheptulose 1,7-bisphosphate ⇌ Glycerone-phosphate + D-Erythrose4-phosphate  (cytosol)
   Genes: NZ_CP035385_1_3135763_3134714

3. D-Fructose 1-phosphate D-glyceraldehyde-3-phosphate-lyase, EC 4.1.2.13, 4.1.2.7
   D-fructose-1-phosphate ⇌ Glycerone-phosphate + D-Glyceraldehyde  (cytosol)
   Genes: NZ_CP035385_1_3135763_3134714

4. beta-D-fructose-1,6-bisphosphate D-glyceraldehyde-3-phosphate-lyase (glycerone-phosphate-forming), EC 4.1.2.13, 4.1.2.7
   1,6-di-O-phosphonato-beta-D-fructofuranose ⇌ Glycerone-phosphate + Glyceraldehyde3-phosphate  (cytosol)
   Genes: NZ_CP035385_1_3135763_3134714

Subsystem: sedoheptulose bisphosphate bypass